BiGGr 562_19635: Inorganic Ion Transport and Metabolism
Organism: Escherichia coli (genome 562.19635)
68 reactions and 68 genes.
The model file names no subsystems; reactions are grouped by the subsystem or pathway that their identifiers have in BiGG, VMH, KEGG or MetaCyc, so a group may be only a fragment of its pathway.

- ATP(4-) [cytosol] + water [cytosol] + sulfate [periplasm] -> ADP(3-) [cytosol] + hydron [cytosol] + hydrogenphosphate [cytosol] + sulfate [cytosol]. sulfate transport via ABC system (periplasm) (EC 3.6.3.25), encoded by (OHNHADJM_02434 and OHNHADJM_02435 and OHNHADJM_02433 and OHNHADJM_02436) or (OHNHADJM_00752 and OHNHADJM_00753 and OHNHADJM_00751) or (OHNHADJM_02433 and OHNHADJM_02434 and OHNHADJM_02435 and OHNHADJM_04060).
- hydron [periplasm] + nitrite [periplasm] <-> hydron [cytosol] + nitrite [cytosol]. nitrite transport in via proton symport, reversible (periplasm), encoded by OHNHADJM_01199 or OHNHADJM_03481.
- 2 chloride [periplasm] + hydron [cytosol] -> 2 chloride [cytosol] + hydron [periplasm]. chloride transport out via proton antiport (2:1) (periplasm), encoded by OHNHADJM_00155.
- hydron [periplasm] + potassium(1+) [periplasm] -> hydron [cytosol] + potassium(1+) [cytosol]. potassium transport in via proton symport (periplasm), encoded by (OHNHADJM_03994 and OHNHADJM_01283 and OHNHADJM_03402) or OHNHADJM_01226 or OHNHADJM_03875.
- 4 glutathionate(1-) + 2 hydron + selenite(2-) -> selenodiglutathione(2-) + glutathione disulfide(2-) + 3 water in the cytosol. selenate glutathione reductase, no gene assigned. Rhea 34903.
- selenodiglutathione(2-) + hydron + NADPH(4-) -> glutathioselenol(1-) + glutathionate(1-) + NADP(3-) in the cytosol. selenate glutathione reductase II, no gene assigned. Rhea 34927.
- glutathioselenol(1-) + NADPH(4-) -> glutathionate(1-) + NADP(3-) + selanide in the cytosol. selenate glutathione reductase III, no gene assigned. Rhea 34931.
- arsenate(3-) + 2 glutathionate(1-) -> arsenite(3-) + glutathione disulfide(2-) + water in the cytosol. arsenate reductase (EC 1.20.4.1), encoded by OHNHADJM_02485.
- 2 hydron [cytosol] + magnesium(2+) [periplasm] <-> 2 hydron [periplasm] + magnesium(2+) [cytosol]. magnesium (Mg+2) transport in/out via proton antiport (periplasm), no gene assigned.
- aerobactinate(3-) [cytosol] + hydron [periplasm] -> aerobactinate(3-) [periplasm] + hydron [cytosol]. aerobactin secretion (to periplasm), no gene assigned.
- enterobactin [periplasm] + hydron [periplasm] -> enterobactin [extracellular space] + hydron [cytosol]. enterochelin transport (secretion periplasm), encoded by OHNHADJM_03159.
- 4 iron(2+) + 4 hydron + dioxygen -> 4 iron(3+) + 2 water in the periplasm. ferroxidase (EC 1.16.3.1), encoded by OHNHADJM_00122 or OHNHADJM_03449. Rhea 11148.
- ATP(4-) [cytosol] + iron(3+) [periplasm] + water [cytosol] -> ADP(3-) [cytosol] + iron(3+) [cytosol] + hydron [cytosol] + hydrogenphosphate [cytosol]. iron (III) transport via ABC system (periplasm to cytoplasm) (EC 3.6.3.30), no gene assigned.
- cadmium(2+) [cytosol] + hydron [periplasm] -> cadmium(2+) [periplasm] + hydron [cytosol]. cadmium (Cd+2) transport out via proton antiport (periplasm), encoded by OHNHADJM_04057 or OHNHADJM_00740.
- cadmium(2+) [periplasm] -> cadmium(2+) [cytosol]. cadmium (+2) transport in via permease (no H+), encoded by OHNHADJM_03166.
- ATP(4-) [cytosol] + cadmium(2+) [cytosol] + water [cytosol] -> ADP(3-) [cytosol] + cadmium(2+) [periplasm] + hydron [cytosol] + hydrogenphosphate [cytosol]. Cadmium (Cd+2) ABC transporter (periplasm) (EC 3.6.3.3, 3.6.3.46), encoded by OHNHADJM_03585.
- iron(2+) [periplasm] + hydron [periplasm] -> iron(2+) [cytosol] + hydron [cytosol]. iron (II) transport in via proton symport (periplasm), encoded by OHNHADJM_02404.
- iron(2+) [cytosol] + hydron [periplasm] -> iron(2+) [periplasm] + hydron [cytosol]. iron (Fe+2) transport out via proton antiport (periplasm), encoded by OHNHADJM_04057.
- ATP(4-) [cytosol] + iron(2+) [periplasm] + water [cytosol] -> ADP(3-) [cytosol] + iron(2+) [cytosol] + hydron [cytosol] + hydrogenphosphate [cytosol]. iron (II) transport via ABC system (periplasm), encoded by OHNHADJM_03517.
- iron(2+) [periplasm] -> iron(2+) [cytosol]. iron (+2) transport in via permease (no H+), encoded by OHNHADJM_03166.
- 3 hydron [periplasm] + 2 sodium(1+) [cytosol] -> 3 hydron [cytosol] + 2 sodium(1+) [periplasm]. sodium proton antiporter (H:NA is 1.5) (periplasm), encoded by OHNHADJM_01156.
- calcium(2+) [cytosol] + sodium(1+) [periplasm] <-> calcium(2+) [periplasm] + sodium(1+) [cytosol]. calcium / sodium antiporter (1:1), encoded by OHNHADJM_03310.
- 2 hydron [periplasm] + sodium(1+) [cytosol] -> 2 hydron [cytosol] + sodium(1+) [periplasm]. sodium proton antiporter (H:NA is 2) (periplasm), encoded by OHNHADJM_00019.
- hydron [periplasm] + sodium(1+) [cytosol] -> hydron [cytosol] + sodium(1+) [periplasm]. sodium transport out via proton antiport (cytoplasm to periplasm), encoded by OHNHADJM_00831 or OHNHADJM_01191.
- hydron [periplasm] + zinc(2+) [cytosol] -> hydron [cytosol] + zinc(2+) [periplasm]. zinc (Zn+2) transport out via proton antiport (periplasm), encoded by OHNHADJM_04057 or OHNHADJM_00740.
- ATP(4-) [cytosol] + water [cytosol] + zinc(2+) [periplasm] -> ADP(3-) [cytosol] + hydron [cytosol] + hydrogenphosphate [cytosol] + zinc(2+) [cytosol]. zinc (Zn+2) transport via ABC system (periplasm) (EC 3.6.3.5), encoded by OHNHADJM_01835 and OHNHADJM_01834 and OHNHADJM_01833.
- ATP(4-) [cytosol] + water [cytosol] + zinc(2+) [cytosol] -> ADP(3-) [cytosol] + hydron [cytosol] + hydrogenphosphate [cytosol] + zinc(2+) [periplasm]. Zinc (Zn+2) ABC transporter, efflux (periplasm) (EC 3.6.3.5), encoded by OHNHADJM_03585.
- zinc(2+) [periplasm] -> zinc(2+) [cytosol]. zinc transport in via permease (no H+), encoded by OHNHADJM_03166.
- hydron [periplasm] + potassium(1+) [cytosol] -> hydron [cytosol] + potassium(1+) [periplasm]. potassium transport out via proton antiport (periplasm), encoded by OHNHADJM_03464 or OHNHADJM_00044 or OHNHADJM_01191 or OHNHADJM_00831.
- ATP(4-) [cytosol] + water [cytosol] + potassium(1+) [periplasm] -> ADP(3-) [cytosol] + hydron [cytosol] + potassium(1+) [cytosol] + hydrogenphosphate [cytosol]. Potassium ABC transporter (periplasm) (EC 3.6.3.10, 3.6.3.12), encoded by OHNHADJM_00696 and OHNHADJM_00695 and OHNHADJM_00694.
- hydron [periplasm] + mercury(2+) [cytosol] -> hydron [cytosol] + mercury(2+) [periplasm]. mercury (Hg+2) transport out via proton antiport (periplasm), encoded by OHNHADJM_04057.
- hydron [periplasm] + sulfate [periplasm] -> hydron [cytosol] + sulfate [cytosol]. sulfate transport in via proton symport (periplasm to cytoplasm), encoded by OHNHADJM_02425.
- 4 copper(1+) + 4 hydron + dioxygen -> 4 copper(2+) + 2 water in the periplasm. Cuprous Oxidase (Cu+1) (EC 1.16.3), encoded by OHNHADJM_00122. Rhea 30083.
- copper(2+) [periplasm] -> copper(2+) [cytosol]. copper transport in via permease (no H+), encoded by OHNHADJM_03166.
- ATP(4-) [cytosol] + copper(2+) [cytosol] + water [cytosol] -> ADP(3-) [cytosol] + copper(2+) [periplasm] + hydron [cytosol] + hydrogenphosphate [cytosol]. Copper (Cu+2) ABC transporter (periplasm) (EC 3.6.3, 3.6.3.4), encoded by OHNHADJM_03585.
- cobalt(2+) [cytosol] + hydron [periplasm] -> cobalt(2+) [periplasm] + hydron [cytosol]. cobalt (Co+2) transport out via proton antiport (periplasm), encoded by OHNHADJM_00740 or OHNHADJM_04057.
- cobalt(2+) [periplasm] -> cobalt(2+) [cytosol]. cobalt transport in via permease (no H+), encoded by OHNHADJM_03166 or OHNHADJM_03942.
- ATP(4-) [cytosol] + cobalt(2+) [cytosol] + water [cytosol] -> ADP(3-) [cytosol] + cobalt(2+) [periplasm] + hydron [cytosol] + hydrogenphosphate [cytosol]. Cobalt (Co+2) ABC transporter (periplasm), encoded by OHNHADJM_03585.
- calcium(2+) [cytosol] + hydron [periplasm] -> calcium(2+) [periplasm] + hydron [cytosol]. calcium (Ca+2) transport out via proton antiport (periplasm), encoded by OHNHADJM_01191.
- hydron [periplasm] + nickel(2+) [cytosol] -> hydron [cytosol] + nickel(2+) [periplasm]. nickle (Ni+2) transport out via proton antiport (periplasm), encoded by OHNHADJM_04057 or OHNHADJM_00740.
- ATP(4-) [cytosol] + water [cytosol] + nickel(2+) [periplasm] -> ADP(3-) [cytosol] + hydron [cytosol] + nickel(2+) [cytosol] + hydrogenphosphate [cytosol]. nickel transport via ABC system (uptake, periplasm) (EC 3.6.3.24), encoded by (OHNHADJM_03597 and OHNHADJM_03593 and OHNHADJM_03596 and OHNHADJM_03594 and OHNHADJM_03595) or OHNHADJM_04381.
- ATP(4-) [cytosol] + water [cytosol] + nickel(2+) [cytosol] -> ADP(3-) [cytosol] + hydron [cytosol] + nickel(2+) [periplasm] + hydrogenphosphate [cytosol]. Nickle (Ni+2) ABC transporter (periplasm) (EC 3.6.3.24), encoded by OHNHADJM_03585.
- nickel(2+) [periplasm] -> nickel(2+) [cytosol]. nickel (+2) transport in via permease (no H+), encoded by OHNHADJM_03942.
- hydron [periplasm] + manganese(2+) [cytosol] -> hydron [cytosol] + manganese(2+) [periplasm]. manganese (Mn+2) transport out via proton antiport (periplasm), encoded by OHNHADJM_04057 or OHNHADJM_00740.
- manganese(2+) [periplasm] -> manganese(2+) [cytosol]. manganese transport in via permease (no H+), encoded by OHNHADJM_03166.
- hydron [periplasm] + hydrogenphosphate [periplasm] -> hydron [cytosol] + hydrogenphosphate [cytosol]. phosphate reversible transport via symport (periplasm), encoded by OHNHADJM_03604 or OHNHADJM_03093.
- nitrite [cytosol] + nitrate [periplasm] -> nitrite [periplasm] + nitrate [cytosol]. nitrate transport in via nitrite antiport (periplasm), encoded by OHNHADJM_01199 or OHNHADJM_01497.
- enterobactin + 3 water -> 3 N-(2,3-dihydroxybenzoyl)-L-serinate + 3 hydron in the cytosol. Enterochelin Esterase (EC 3.1.1), encoded by OHNHADJM_00589. Rhea 28018.
- ATP(4-) [cytosol] + copper(1+) [cytosol] + water [cytosol] -> ADP(3-) [cytosol] + copper(1+) [periplasm] + hydron [cytosol] + hydrogenphosphate [cytosol]. Copper (Cu +1) ABC transporter (periplasm) (EC 3.6.3.54), encoded by OHNHADJM_00512.
- ATP(4-) [cytosol] + water [cytosol] + mercury(2+) [cytosol] -> ADP(3-) [cytosol] + hydron [cytosol] + mercury(2+) [periplasm] + hydrogenphosphate [cytosol]. Mercury (Hg+2) ABC transporter (periplasm), encoded by OHNHADJM_03585.
- silver(1+) [cytosol] + hydron [extracellular space] -> silver(1+) [extracellular space] + hydron [cytosol]. silver transport out via proton antiport, encoded by OHNHADJM_00565 and OHNHADJM_00567 and OHNHADJM_00566 and OHNHADJM_00568.
- ammonium [periplasm] <-> ammonium [cytosol]. ammonia reversible transport (periplasm), encoded by OHNHADJM_00479.
- ATP(4-) [cytosol] + water [cytosol] + hydrogenphosphate [periplasm] -> ADP(3-) [cytosol] + hydron [cytosol] + 2 hydrogenphosphate [cytosol]. phosphate transport via ABC system (uptake, periplasm) (EC 3.6.3.27), encoded by OHNHADJM_03853 and OHNHADJM_03855 and OHNHADJM_03856 and OHNHADJM_03854.
- ATP(4-) [cytosol] + water [cytosol] + tungstate [periplasm] -> ADP(3-) [cytosol] + hydron [cytosol] + hydrogenphosphate [cytosol] + tungstate [cytosol]. tungstate transport via ABC system (periplasm) (EC 3.6.3.55), encoded by OHNHADJM_00752 and OHNHADJM_00753 and OHNHADJM_00751.
- ATP(4-) [cytosol] + water [cytosol] + molybdate [periplasm] -> ADP(3-) [cytosol] + hydron [cytosol] + molybdate [cytosol] + hydrogenphosphate [cytosol]. molybdate transport via ABC system (periplasm) (EC 3.6.3.29), encoded by (OHNHADJM_00752 and OHNHADJM_00753 and OHNHADJM_00751) or (OHNHADJM_02433 and OHNHADJM_02434 and OHNHADJM_02435 and OHNHADJM_04060) or (OHNHADJM_02436 and OHNHADJM_02433 and OHNHADJM_02434 and OHNHADJM_02435).
- ATP(4-) [cytosol] + water [cytosol] + magnesium(2+) [periplasm] -> ADP(3-) [cytosol] + hydron [cytosol] + magnesium(2+) [cytosol] + hydrogenphosphate [cytosol]. Magnesium (Mg+2) ABC transporter (ubtake, periplasm) (EC 3.6.3.2), encoded by OHNHADJM_04381.
- magnesium(2+) [periplasm] -> magnesium(2+) [cytosol]. magnesium (+2) transport in via diffusion, encoded by OHNHADJM_03942.
- ATP(4-) [cytosol] + water [cytosol] + selenate [periplasm] -> ADP(3-) [cytosol] + hydron [cytosol] + hydrogenphosphate [cytosol] + selenate [cytosol]. selenatenate transport via ABC system (periplasm), encoded by (OHNHADJM_02434 and OHNHADJM_02433 and OHNHADJM_02436 and OHNHADJM_02435) or (OHNHADJM_02434 and OHNHADJM_02433 and OHNHADJM_04060 and OHNHADJM_02435).
- menaquinol-8 + selenate -> water + menaquinone-8 + selenite(2-) in the cytosol. selenate reductase, encoded by OHNHADJM_01568 and OHNHADJM_01569 and OHNHADJM_01567 and OHNHADJM_01566. Rhea 34939.
- chloride [periplasm] -> chloride [cytosol]. chloride ion transport in via diffusion (periplasm), encoded by OHNHADJM_01571.
- hydrogenphosphate [cytosol] -> hydrogenphosphate [periplasm]. phosphate export via facillated diffusion (periplasm), encoded by OHNHADJM_04133.
- acetyl-CoA(4-) + (aminomethyl)phosphonate(1-) -> (acetamidomethyl)phosphonate(1-) + coenzyme A(4-) in the cytosol. aminoalkylphosphonate N-acetyltransferase, encoded by OHNHADJM_04227. Rhea 51428.
- ATP(4-) [cytosol] + water [cytosol] + selenite(2-) [periplasm] -> ADP(3-) [cytosol] + hydron [cytosol] + hydrogenphosphate [cytosol] + selenite(2-) [cytosol]. selenite ABC transporter (periplasm), encoded by (OHNHADJM_02434 and OHNHADJM_02433 and OHNHADJM_02436 and OHNHADJM_02435) or (OHNHADJM_02434 and OHNHADJM_02433 and OHNHADJM_04060 and OHNHADJM_02435).
- dioxygen [periplasm] <-> dioxygen [cytosol]. o2 transport via diffusion (periplasm), spontaneous (no gene).
- hydrogen sulfide + 2 dioxygen -> 2 hydron + sulfate in the cytosol. Hydrogen sulfide oxidation, no gene assigned.
- nitric oxide [periplasm] <-> nitric oxide [cytosol]. NO transport (diffusion), spontaneous (no gene).
- dinitrogen oxide [periplasm] <-> dinitrogen oxide [cytosol]. nitrious oxide transport (diffusion), spontaneous (no gene).
- sulfur dioxide [periplasm] <-> sulfur dioxide [cytosol]. SO2 transport via diffusion (periplasm), spontaneous (no gene).

Genes: OHNHADJM_02434, OHNHADJM_02435, OHNHADJM_02433, OHNHADJM_02436, OHNHADJM_00752, OHNHADJM_00753, OHNHADJM_00751, OHNHADJM_04060, OHNHADJM_03994, OHNHADJM_01283, OHNHADJM_03402, OHNHADJM_01226, OHNHADJM_03875, OHNHADJM_03517, OHNHADJM_00589, OHNHADJM_03159, OHNHADJM_00512, OHNHADJM_03585, OHNHADJM_00122, OHNHADJM_03449, OHNHADJM_00565, OHNHADJM_00567, OHNHADJM_00566, OHNHADJM_00568, OHNHADJM_04057, OHNHADJM_00740, OHNHADJM_01835, OHNHADJM_01834, OHNHADJM_01833, OHNHADJM_02404, OHNHADJM_00696, OHNHADJM_00695, OHNHADJM_00694, OHNHADJM_01156, OHNHADJM_00019, OHNHADJM_00479, OHNHADJM_01199, OHNHADJM_03481, OHNHADJM_01497, OHNHADJM_03853, OHNHADJM_03855, OHNHADJM_03856, OHNHADJM_03854, OHNHADJM_03597, OHNHADJM_03593, OHNHADJM_03596, OHNHADJM_03594, OHNHADJM_03595, OHNHADJM_04381, OHNHADJM_02485, OHNHADJM_03464, OHNHADJM_00044, OHNHADJM_01191, OHNHADJM_00831, OHNHADJM_02425, OHNHADJM_03166, OHNHADJM_03942, OHNHADJM_03310, OHNHADJM_00155, OHNHADJM_01568, OHNHADJM_01569, OHNHADJM_01567, OHNHADJM_01566, OHNHADJM_03604, OHNHADJM_03093, OHNHADJM_01571, OHNHADJM_04133, OHNHADJM_04227